One subsystem of AGORA2 Shigella flexneri 5 str 8401, a genome-scale metabolic model of Shigella flexneri 5 str 8401, version 2.01: 29 reactions and 23 genes.

1. 5-deoxyadenosine nuclosidase
   5-Deoxyadenosine + H2O => 5-deoxyribose + Adenine  (cytosol)

2. Trans-aconitate methyltransferase, EC 2.1.1.144
   trans-Aconitate + S-Adenosyl-L-methionine => E-3-carboxy-2-pentenedioate 6-methyl ester + S-Adenosyl-L-homocysteine  (cytosol)
   Genes: SFV_RS08830
   MetaNetX MNXR441

3. acetylornithine transaminase, EC 2.6.1.11
   N(2)-acetyl-L-ornithine + 2-Oxoglutarate <=> 2-acetamido-5-oxopentanoate + L-glutamate  (cytosol)
   Genes: 373384.11.4580_7.peg
   MetaNetX MNXR30610

4. glutamate 5-kinase, EC 2.7.2.11
   ATP + L-glutamate => ADP + L-Glutamate 5-phosphate  (cytosol)
   Genes: 373384.11.319.peg
   MetaNetX MNXR32778

5. Glutamate-5-semialdehyde dehydrogenase, reversible, EC 1.2.1.41
   L-Glutamate 5-phosphate + H+ + NADPH <=> L-Glutamate 5-semialdehyde + NADP+ + phosphate  (cytosol)
   Genes: SFV_RS01595
   MetaNetX MNXR2454

6. ornithine transacetylase, EC 2.3.1.35
   N(2)-acetyl-L-ornithine + L-glutamate <=> N-acetyl-L-glutamate(2-) + Ornithine  (cytosol)
   Genes: 373384.11.4579_17.peg
   MetaNetX MNXR32051

7. acetylglutamate kinase, EC 2.7.2.8
   N-acetyl-L-glutamate(2-) + ATP => N-acetyl-L-gamma-glutamyl phosphate(3-) + ADP  (cytosol)
   Genes: SFV_RS22185
   MetaNetX MNXR382

8. Adenosylmethionine Decarboxylase, EC 4.1.1.50
   S-Adenosyl-L-methionine + H+ => S-Adenosylmethioninamine + CO2  (cytosol)
   Genes: SFV_RS00620
   Rhea 15984; KEGG R00178; MetaNetX MNXR95455

9. allophanate hydrolase, EC 3.5.1.54
   Allophanate + H2O + 3 H+ => 2 CO2 + 2 Ammonium  (cytosol)
   Genes: unknown gene and SFV_RS03465
   MetaNetX MNXR81667

10. amidase, EC 3.5.1.4
   4-Guanidinobutanamide + H2O => 4-Guanidinobutanoate + Ammonium  (cytosol)
   Genes: SFV_RS01715
   MetaNetX MNXR81677

11. amidase, EC 3.5.1.4
   H2O + 2-Phenylacetamide => Ammonium + phenylacetate  (cytosol)
   Genes: SFV_RS01715
   MetaNetX MNXR81678

12. amidase, EC 3.5.1.4
   Acetamide + H2O => Acetate + Ammonium  (cytosol)
   Genes: SFV_RS01715
   MetaNetX MNXR81680

13. amidase, EC 3.5.1.4
   Acrylamide + H2O => acrylate + Ammonium  (cytosol)
   Genes: SFV_RS01715
   MetaNetX MNXR81681

14. arginine decarboxylase, EC 4.1.1.19
   L-arginine + H+ => agmatinium(2+) + CO2  (cytosol)
   Genes: SFV_RS22630 or SFV_RS16570
   MetaNetX MNXR778

15. agmatinase, EC 3.5.3.11
   agmatinium(2+) + H2O => Putrescine + Urea  (cytosol)
   Genes: SFV_RS16555
   MetaNetX MNXR558

16. Putrescine Transaminase, EC 2.6.1.29
   2-Oxoglutarate + Putrescine => 4-Aminobutanal + L-glutamate  (cytosol)
   Genes: SFV_RS17215
   MetaNetX MNXR32288

17. Arginine succinyltransferase, EC 2.3.1.109
   L-arginine + Succinyl-CoA => CoA + H+ + N2-Succinyl-L-arginine  (cytosol)
   Genes: SFV_RS08255
   MetaNetX MNXR879

18. Carbamate kinase
   ATP + CO2 + Ammonium => ADP + Carbamoyl phosphate + 2 H+  (cytosol)
   Genes: SFV_RS02655

19. L-Erythro-4-Hydroxyglutamate:2-Oxoglutarate Aminotransferase, EC 2.6.1.1
   2-Oxoglutarate + erythro-4-hydroxy-L-glutamate(1-) => 4-hydroxy-2-oxoglutarate(2-) + L-glutamate  (cytosol)
   Genes: SFV_RS05155
   MetaNetX MNXR33771

20. 2-dehydro-3-deoxy-phosphogluconate aldolase, EC 4.1.2.14
   4-hydroxy-2-oxoglutarate(2-) <=> glyoxylate + Pyruvate  (cytosol)
   Genes: SFV_RS10350 and SFV_RS10350
   MetaNetX MNXR1487

21. gamma-glutamyl-gamma aminobutyric acid dehydrogenase, EC 1.2.1.-
   gamma-glutamyl-gamma-butyraldehyde + H2O + NADP+ <=> gamma-glutamyl-gamma aminobutyric acid + 2 H+ + NADPH  (cytosol)
   Genes: SFV_RS07330
   MetaNetX MNXR2598

22. Gamma-glutamyl-gamma aminobutyric acid dehydrogenase, NAD, EC 1.2.1.-
   gamma-glutamyl-gamma-butyraldehyde + H2O + NAD+ <=> gamma-glutamyl-gamma aminobutyric acid + 2 H+ + NADH  (cytosol)
   Genes: SFV_RS07330
   MetaNetX MNXR85589

23. methylthioadenosine nucleosidase, EC 3.2.2.16
   5-Methylthioadenosine + H2O => 5-Methylthio-D-ribose + Adenine  (cytosol)
   Genes: SFV_RS00795 and SFV_RS00795
   MetaNetX MNXR3638

24. L-ProlineNADP+ 5-oxidoreductase, EC 1.5.1.2
   NADP+ + L-proline <=> 1-Pyrroline-5-carboxylate + 2 H+ + NADPH  (cytosol)
   Genes: SFV_RS01965
   MetaNetX MNXR7299

25. L-ProlineNAD+ 5-Oxidoreductase, EC 1.5.1.2, 1.5.99.8
   NAD+ + L-proline => 1-Pyrroline-5-carboxylate + 2 H+ + NADH  (cytosol)
   Genes: SFV_RS01965
   Rhea 14108; KEGG R01248; MetaNetX MNXR102303

26. Succinylglutamic semialdehyde dehydrogenase, EC 1.2.1.71
   H2O + NAD+ + N2-Succinyl-L-glutamate 5-semialdehyde => 2 H+ + NADH + N2-Succinyl-L-glutamate  (cytosol)
   Genes: SFV_RS08260
   MetaNetX MNXR4831

27. Succinylglutamate desuccinylase, EC 3.5.1.96
   H2O + N2-Succinyl-L-glutamate => L-glutamate + Succinate  (cytosol)
   Genes: SFV_RS08270
   MetaNetX MNXR32394

28. Glutathionylspermidine amidase, EC 3.5.1.78
   Glutathionylspermidine + H2O => Reduced glutathione + Spermidine  (cytosol)
   Genes: SFV_RS16805
   MetaNetX MNXR2822

29. Glutathionylspermidine synthetase, EC 6.3.1.8
   ATP + Reduced glutathione + Spermidine => ADP + Glutathionylspermidine + H+ + phosphate  (cytosol)
   Genes: SFV_RS16805
   MetaNetX MNXR2823

Subsystem: Arginine and proline metabolism